2-Oxocarboxylic acid metabolism - Conger conger (European conger)
KEGG pathway ccog01210
Organism: Conger conger (European conger) (Eukaryotes > Animals > Fishes > other Teleostei)
The steps and any description are KEGG's general ones. This genome's genes are matched to them by orthology.
Class: Pathway map

[Citrate cycle, first carbon oxidation, oxaloacetate => 2-oxoglutarate (module M00010, complete in this genome)]
1. Oxaloacetate + Acetyl-CoA => Citrate. Citrate + CoA <=> Acetyl-CoA + H2O + Oxaloacetate (R00351, EC 2.3.3.1). Catalysed by citrate synthase: cs (133138432).
2. Citrate => Isocitrate. Citrate <=> cis-Aconitate + H2O (R01325, EC 4.2.1.3). Catalysed by aconitate hydratase: 133114623, aco2 (133122344), aco1 (133135263). Then: Isocitrate <=> cis-Aconitate + H2O (R01900, EC 4.2.1.3). Catalysed by aconitate hydratase: 133114623, aco2, aco1. Alternatively: Citrate <=> Isocitrate (R01324, EC 4.2.1.3). Catalysed by aconitate hydratase: 133114623, aco2, aco1.
3. Isocitrate => 2-Oxoglutarate. Isocitrate + NADP+ <=> Oxalosuccinate + NADPH + H+ (R01899, EC 1.1.1.42). Catalysed by isocitrate dehydrogenase: idh2 (133111666), 133116163, idh1 (133124255). Then: Oxalosuccinate <=> 2-Oxoglutarate + CO2 (R00268, EC 1.1.1.42). Catalysed by isocitrate dehydrogenase: idh2, 133116163, idh1. Alternatively: Isocitrate + NADP+ <=> 2-Oxoglutarate + CO2 + NADPH + H+ (R00267, EC 1.1.1.42). Catalysed by isocitrate dehydrogenase: idh2, 133116163, idh1. Alternatively: Isocitrate + NAD+ <=> 2-Oxoglutarate + CO2 + NADH + H+ (R00709, EC 1.1.1.41). Catalysed by isocitrate dehydrogenase (NAD+): idh3a (133111558), 133131267, idh3g (133139077), idh3b (133141830).

[Further reactions]
* 3-Methyl-2-oxobutanoic acid <=> L-Valine. L-Valine + 2-Oxoglutarate <=> 3-Methyl-2-oxobutanoic acid + L-Glutamate (R01214, EC 2.6.1.42). Catalysed by branched-chain amino acid aminotransferase: 133114842, bcat2 (133115527), bcat1 (133134605).
* (S)-3-Methyl-2-oxopentanoic acid <=> L-Isoleucine. L-Isoleucine + 2-Oxoglutarate <=> (S)-3-Methyl-2-oxopentanoic acid + L-Glutamate (R02199, EC 2.6.1.42). Catalysed by branched-chain amino acid aminotransferase: 133114842, bcat2, bcat1.
* L-Glutamate => N-Acetyl-L-glutamate. Acetyl-CoA + L-Glutamate <=> CoA + N-Acetyl-L-glutamate (R00259, EC 2.3.1.1). Catalysed by N-acetylglutamate synthase: nags (133115093).
* N-Acetylornithine => L-Ornithine. N-Acetylornithine + H2O <=> Acetate + L-Ornithine (R00669, EC 3.5.1.14). Catalysed by aminoacylase: 133109577.
* 2-Oxoglutarate <=> L-Glutamate. L-Alanine + 2-Oxoglutarate <=> Pyruvate + L-Glutamate (R00258, EC 2.6.1.2). Catalysed by alanine transaminase: 133111569, 133126315, 133127468, gpt2 (133130728), gpt (133136822), 133137639, 133137643.
* Links 2-Oxoglutarate + L-Phenylalanine and L-Glutamate + Phenylpyruvate. L-Phenylalanine + 2-Oxoglutarate <=> Phenylpyruvate + L-Glutamate (R00694, EC 2.6.1.1). Catalysed by aspartate aminotransferase, cytoplasmic: 133115379, 133118603, 133140002; aspartate aminotransferase, mitochondrial: 133130368.
* Links 2-Oxoglutarate + L-Tyrosine and L-Glutamate + 3-(4-Hydroxyphenyl)pyruvate. L-Tyrosine + 2-Oxoglutarate <=> 3-(4-Hydroxyphenyl)pyruvate + L-Glutamate (R00734, EC 2.6.1.1). Catalysed by aspartate aminotransferase, cytoplasmic: 133115379, 133118603, 133140002; aspartate aminotransferase, mitochondrial: 133130368.
* 2-Oxoglutarate => Succinyl-CoA. 2-Oxoglutarate + CoA + NAD+ <=> Succinyl-CoA + CO2 + NADH + H+ (R08549, EC 1.2.1.105). Catalysed by dihydrolipoyl dehydrogenase: dldh (133135714); 2-oxoglutarate dehydrogenase E2 component (dihydrolipoamide succinyltransferase): dlst (133108599), 133129724.
* 2-Oxoadipate => Glutaryl-CoA. 2-Oxoadipate + CoA + NAD+ <=> Glutaryl-CoA + CO2 + NADH + H+ (R01933, EC 1.2.1.-). Catalysed by dihydrolipoyl dehydrogenase: dldh; 2-oxoglutarate dehydrogenase E2 component (dihydrolipoamide succinyltransferase): dlst, 133129724; 2-oxoadipate dehydrogenase E1 component: dhtkd1 (133134673).
* 2-Oxoadipate <=> L-2-Aminoadipate. L-2-Aminoadipate + 2-Oxoglutarate <=> 2-Oxoadipate + L-Glutamate (R01939, EC 2.6.1.39). Catalysed by kynurenine/2-aminoadipate aminotransferase: aadat (133135228).
* Pyruvate => Acetyl-CoA. Pyruvate + CoA + NAD+ <=> Acetyl-CoA + CO2 + NADH + H+ (R00209, EC 1.2.1.104). Catalysed by pyruvate dehydrogenase E1 component subunit alpha: 133134103; pyruvate dehydrogenase E1 component subunit beta: pdhb (133109578), 133139397; dihydrolipoyl dehydrogenase: dldh; pyruvate dehydrogenase E2 component (dihydrolipoyllysine-residue acetyltransferase): 133107712, dlat (133133100).
* 3-Methyl-2-oxobutanoic acid => 2-Methylpropanoyl-CoA. 3-Methyl-2-oxobutanoic acid + CoA + NAD+ <=> 2-Methylpropanoyl-CoA + CO2 + NADH + H+ (R01210, EC 1.2.1.25). Catalysed by 2-oxoisovalerate dehydrogenase E1 component subunit alpha: bckdha (133107362), 133132678; 2-oxoisovalerate dehydrogenase E1 component subunit beta: bckdhb (133110221); dihydrolipoyl dehydrogenase: dldh; 2-oxoisovalerate dehydrogenase E2 component (dihydrolipoyl transacylase): dbt (133126457).
* 2-Oxobutanoate <=> (S)-2-Aminobutanoate. (S)-2-Aminobutanoate + 2-Oxoglutarate <=> 2-Oxobutanoate + L-Glutamate (R10991, EC 2.6.1.42). Catalysed by branched-chain amino acid aminotransferase: 133114842, bcat2, bcat1.
* 2-Oxobutanoate <=> (S)-2-Aminobutanoate. L-Alanine + 2-Oxobutanoate <=> Pyruvate + (S)-2-Aminobutanoate (R10992, EC 2.6.1.44). Catalysed by alanine-glyoxylate transaminase / (R)-3-amino-2-methylpropionate-pyruvate transaminase: agxt2 (133142304).
* (S)-3-Methyl-2-oxopentanoic acid => (S)-2-Methylbutanoyl-CoA. (S)-3-Methyl-2-oxopentanoic acid + CoA + NAD+ <=> (S)-2-Methylbutanoyl-CoA + CO2 + NADH + H+ (R03171, EC 1.2.1.25). Catalysed by 2-oxoisovalerate dehydrogenase E1 component subunit alpha: bckdha, 133132678; 2-oxoisovalerate dehydrogenase E1 component subunit beta: bckdhb; dihydrolipoyl dehydrogenase: dldh; 2-oxoisovalerate dehydrogenase E2 component (dihydrolipoyl transacylase): dbt.
* Oxaloacetate <=> L-Aspartate. L-Aspartate + 2-Oxoglutarate <=> Oxaloacetate + L-Glutamate (R00355, EC 2.6.1.1). Catalysed by aspartate aminotransferase, cytoplasmic: 133115379, 133118603, 133140002; aspartate aminotransferase, mitochondrial: 133130368.
* 4-Methyl-2-oxopentanoate <=> L-Leucine. L-Leucine + 2-Oxoglutarate <=> 4-Methyl-2-oxopentanoate + L-Glutamate (R01090, EC 2.6.1.42). Catalysed by branched-chain amino acid aminotransferase: 133114842, bcat2, bcat1.
* 4-Methyl-2-oxopentanoate => 3-Methylbutanoyl-CoA. 4-Methyl-2-oxopentanoate + CoA + NAD+ <=> 3-Methylbutanoyl-CoA + CO2 + NADH + H+ (R01651, EC 1.2.1.25). Catalysed by 2-oxoisovalerate dehydrogenase E1 component subunit alpha: bckdha, 133132678; 2-oxoisovalerate dehydrogenase E1 component subunit beta: bckdhb; dihydrolipoyl dehydrogenase: dldh; 2-oxoisovalerate dehydrogenase E2 component (dihydrolipoyl transacylase): dbt.
* L-Alanine <=> Pyruvate. L-Alanine + Glyoxylate <=> Pyruvate + Glycine (R00369, EC 2.6.1.44). Catalysed by alanine-glyoxylate transaminase / (R)-3-amino-2-methylpropionate-pyruvate transaminase: agxt2; alanine-glyoxylate transaminase / serine-glyoxylate transaminase / serine-pyruvate transaminase: agxta (133127787), agxtb (133129253).
* Links 2-Oxo-5-methylthiopentanoic acid and Homomethionine. 2-Oxo-5-methylthiopentanoic acid + L-Amino acid <=> Homomethionine + 2-Oxo acid (R08622, EC 2.6.1.-). Catalysed by branched-chain amino acid aminotransferase: 133114842, bcat2, bcat1.
* Links 2-Oxo-6-methylthiohexanoic acid and Dihomomethionine. 2-Oxo-6-methylthiohexanoic acid + L-Amino acid <=> Dihomomethionine + 2-Oxo acid (R08626, EC 2.6.1.-). Catalysed by branched-chain amino acid aminotransferase: 133114842, bcat2, bcat1.

[Modules complete in this genome]
* Lysine degradation, lysine => saccharopine => acetoacetyl-CoA (M00032)
* Citrate cycle, first carbon oxidation, oxaloacetate => 2-oxoglutarate (M00010)
* Citrate cycle, second carbon oxidation, 2-oxoglutarate => oxaloacetate (M00011)
* Pyruvate oxidation, pyruvate => acetyl-CoA (M00307)
